Glyoxylate and dicarboxylate metabolism in Mycoplasma mycoides subsp. mycoides SC (strain PG1)
Subsystem of Path2Models BMID000000140982, a genome-scale metabolic model of Mycoplasma mycoides subsp. mycoides SC (strain PG1). It holds 2 reactions and 1 gene.
The model assigns no subsystems; reactions are grouped by the KEGG pathway of their KEGG reaction, so a group may be only a fragment of its pathway. Arrows are two-way because the pipeline did not curate directions.

1. 5,10-Methylenetetrahydrofolate:glycine hydroxymethyltransferase (MNXR2619_i), EC 2.1.2.1
   (6R)-5,10-methylenetetrahydrofolate + H2O + glycine <-> L-serine + (6S)-5,6,7,8-tetrahydrofolate  (intracellular)
   Genes: MSC_0894
   KEGG R00945

2. L-Serine:glyoxylate aminotransferase (MNXR5465_i), EC 2.6.1.45
   L-serine + glyoxylate <-> glycine + 3-hydroxypyruvate  (intracellular)
   Genes: MSC_0894
   KEGG R00588